# De Novo Triacylglycerol Biosynthesis TG(18:3(9Z,12Z,15Z)/20:2(11Z,14Z)/18:3(9Z,12Z,15Z)) (SMP0033379, PW034281)

Organism: Homo sapiens
Category: Metabolite Pathway / Metabolic

## Summary
A triglyceride (TG, triacylglycerol, TAG, or triacylglyceride) is an ester derived from glycerol and three fatty acids. Triglycerides are the main constituents of body fat in humans and other animals, as well as vegetable fat. They are also present in the blood to enable the bidirectional transference of adipose fat and blood glucose from the liver, and are a major component of human skin oils. (Wikipedia) De novo biosynthesis of triglycerides is also known as the phosphatidic acid pathway, and it is mainly associated with the liver and adipose tissue. All membrane-localized enzymes are coloured dark green in the image. First, dihydroxyacetone phosphate (or glycerone phosphate) from glycolysis is used by the cytosolic enzyme glycerol-3-phosphate dehydrogenase [NAD(+)] to synthesize sn-glycerol 3-phosphate. Second, the mitochondrial outer membrane enzyme glycerol-3-phosphate acyltransferase esterifies an acyl-group to the sn-1 position of sn-glycerol 3-phosphate to form 1-acyl-sn-glycerol 3-phosphate (lysophosphatidic acid or LPA). The next three steps are localized to the endoplasmic reticulum membrane. The enzyme 1-acyl-sn-glycerol-3-phosphate acyltransferase converts LPA into phosphatidic acid (1,2-diacyl-sn-glycerol 3-phosphate) by esterifying an acyl-group to the sn-2 position of the glycerol backbone. Next, magnesium-dependent phosphatidate phosphatase catalyzes the conversion of phosphatidic acid into diacylglycerol. Last, the enzyme diacylglycerol O-acyltransferase synthesizes triacylglycerol from diacylglycerol and a fatty acyl-CoA.

## Proteins
Glycerol-3-phosphate acyltransferase 1, mitochondrial (GPAM, Q9HCL2); Glycerol-3-phosphate dehydrogenase [NAD(+)], cytoplasmic (GPD1, P21695); 1-acyl-sn-glycerol-3-phosphate acyltransferase alpha (AGPAT1, Q99943); Diacylglycerol O-acyltransferase 1 (DGAT1, O75907); Phosphatidate phosphatase LPIN1 (LPIN1, Q14693)

## Metabolites
Coenzyme A; DG(18:3(9Z,12Z,15Z)/20:2(11Z,14Z)/0:0); Dihydroxyacetone phosphate; Eicosadienoyl-CoA; Glycerol 3-phosphate; Hydrogen Ion; LPA(18:3(9Z,12Z,15Z)/0:0); NAD; NADH; PA(18:3(9Z,12Z,15Z)/20:2(11Z,14Z)); Phosphate; TG(18:3(9Z,12Z,15Z)/20:2(11Z,14Z)/18:3(9Z,12Z,15Z)); Water; alpha-Linolenoyl-CoA

## Reactions and transport
1. NADH + Dihydroxyacetone phosphate + Hydrogen Ion => NAD + Glycerol 3-phosphate; catalysed by Glycerol-3-phosphate dehydrogenase [NAD(+)], cytoplasmic (GPD1)
2. alpha-Linolenoyl-CoA + Glycerol 3-phosphate => Coenzyme A + LPA(18:3(9Z,12Z,15Z)/0:0); catalysed by Glycerol-3-phosphate acyltransferase 1, mitochondrial (GPAM)
3. LPA(18:3(9Z,12Z,15Z)/0:0) + Eicosadienoyl-CoA => Coenzyme A + PA(18:3(9Z,12Z,15Z)/20:2(11Z,14Z)); catalysed by 1-acyl-sn-glycerol-3-phosphate acyltransferase alpha (AGPAT1)
4. Water + PA(18:3(9Z,12Z,15Z)/20:2(11Z,14Z)) => DG(18:3(9Z,12Z,15Z)/20:2(11Z,14Z)/0:0) + Phosphate; catalysed by Phosphatidate phosphatase LPIN1 (LPIN1)
5. alpha-Linolenoyl-CoA + DG(18:3(9Z,12Z,15Z)/20:2(11Z,14Z)/0:0) => Coenzyme A + TG(18:3(9Z,12Z,15Z)/20:2(11Z,14Z)/18:3(9Z,12Z,15Z)); catalysed by Diacylglycerol O-acyltransferase 1 (DGAT1)

## Linked pathways
Glycolysis via Dihydroxyacetone phosphate

## References
PMID 18238778, PMID 21873652, PMID 16214399, PMID 8944226, PMID 24549054, PMID 7772607, PMID 14702039, PMID 17974005